Biosynthesis of amino acids - Corynebacterium uberis
KEGG pathway cuw01230
Organism: Corynebacterium uberis (Prokaryotes > Bacteria > Actinomycetota > Corynebacterium)
The steps and any description are KEGG's general ones. This genome's genes are matched to them by orthology.
Only part of this genome's gene assignments is listed here.
Class: Pathway map

[Valine/isoleucine biosynthesis, pyruvate => valine / 2-oxobutanoate => isoleucine (module M00019, complete in this genome)]
1) Pyruvate => (S)-2-Acetolactate. (S)-2-Acetolactate + CO2 <=> 2 Pyruvate (R00226, EC 2.2.1.6). Catalysed by acetolactate synthase I/II/III large subunit: LH390_05045; acetolactate synthase I/III small subunit: ilvN (LH390_05050).
2) (S)-2-Acetolactate <=> 3-Hydroxy-3-methyl-2-oxobutanoic acid (R05071, EC 1.1.1.86). Catalysed by ketol-acid reductoisomerase: ilvC (LH390_05055).
3) 3-Hydroxy-3-methyl-2-oxobutanoic acid => (R)-2,3-Dihydroxy-3-methylbutanoate. (R)-2,3-Dihydroxy-3-methylbutanoate + NADP+ <=> 3-Hydroxy-3-methyl-2-oxobutanoic acid + NADPH + H+ (R04440, EC 1.1.1.86). Catalysed by ketol-acid reductoisomerase: ilvC.
Alternative to steps 2-3: (S)-2-Acetolactate => (R)-2,3-Dihydroxy-3-methylbutanoate. (R)-2,3-Dihydroxy-3-methylbutanoate + NADP+ <=> (S)-2-Acetolactate + NADPH + H+ (R04439, EC 1.1.1.86). Catalysed by ketol-acid reductoisomerase: ilvC.
4) (R)-2,3-Dihydroxy-3-methylbutanoate => 3-Methyl-2-oxobutanoic acid. (R)-2,3-Dihydroxy-3-methylbutanoate <=> 3-Methyl-2-oxobutanoic acid + H2O (R04441, EC 4.2.1.9). Catalysed by dihydroxy-acid dehydratase: ilvD (LH390_05030).
5) 3-Methyl-2-oxobutanoic acid <=> L-Valine. L-Valine + 2-Oxoglutarate <=> 3-Methyl-2-oxobutanoic acid + L-Glutamate (R01214, EC 2.6.1.42). Catalysed by branched-chain amino acid aminotransferase: LH390_07800.
6) New starting compound: 2-Oxobutanoate => (S)-2-Aceto-2-hydroxybutanoate. Pyruvate + 2-Oxobutanoate <=> (S)-2-Aceto-2-hydroxybutanoate + CO2 (R08648, EC 2.2.1.6). Catalysed by acetolactate synthase I/II/III large subunit: LH390_05045; acetolactate synthase I/III small subunit: ilvN.
7) (S)-2-Aceto-2-hydroxybutanoate <=> (R)-3-Hydroxy-3-methyl-2-oxopentanoate (R05069, EC 1.1.1.86). Catalysed by ketol-acid reductoisomerase: ilvC.
8) (R)-3-Hydroxy-3-methyl-2-oxopentanoate => (R)-2,3-Dihydroxy-3-methylpentanoate. (R)-2,3-Dihydroxy-3-methylpentanoate + NADP+ <=> (R)-3-Hydroxy-3-methyl-2-oxopentanoate + NADPH + H+ (R05068, EC 1.1.1.86). Catalysed by ketol-acid reductoisomerase: ilvC.
9) (R)-2,3-Dihydroxy-3-methylpentanoate => (S)-3-Methyl-2-oxopentanoic acid. (R)-2,3-Dihydroxy-3-methylpentanoate <=> (S)-3-Methyl-2-oxopentanoic acid + H2O (R05070, EC 4.2.1.9). Catalysed by dihydroxy-acid dehydratase: ilvD.
10) (S)-3-Methyl-2-oxopentanoic acid <=> L-Isoleucine. L-Isoleucine + 2-Oxoglutarate <=> (S)-3-Methyl-2-oxopentanoic acid + L-Glutamate (R02199, EC 2.6.1.42). Catalysed by branched-chain amino acid aminotransferase: LH390_07800.

[Lysine biosynthesis, succinyl-DAP pathway, aspartate => lysine (module M00016, complete in this genome)]
1) L-Aspartate => 4-Phospho-L-aspartate. ATP + L-Aspartate <=> ADP + 4-Phospho-L-aspartate (R00480, EC 2.7.2.4). Catalysed by aspartate kinase: LH390_00820.
2) 4-Phospho-L-aspartate => L-Aspartate 4-semialdehyde. L-Aspartate 4-semialdehyde + Orthophosphate + NADP+ <=> 4-Phospho-L-aspartate + NADPH + H+ (R02291, EC 1.2.1.11). Catalysed by aspartate-semialdehyde dehydrogenase: LH390_00825.
3) L-Aspartate 4-semialdehyde => (2S,4S)-4-Hydroxy-2,3,4,5-tetrahydrodipicolinate. L-Aspartate 4-semialdehyde + Pyruvate <=> (2S,4S)-4-Hydroxy-2,3,4,5-tetrahydrodipicolinate + H2O (R10147, EC 4.3.3.7). Catalysed by 4-hydroxy-tetrahydrodipicolinate synthase: dapA (LH390_06815), LH390_09830.
4) (2S,4S)-4-Hydroxy-2,3,4,5-tetrahydrodipicolinate => 2,3,4,5-Tetrahydrodipicolinate. 2,3,4,5-Tetrahydrodipicolinate + NAD+ + H2O <=> (2S,4S)-4-Hydroxy-2,3,4,5-tetrahydrodipicolinate + NADH + H+ (R04198, EC 1.17.1.8). Catalysed by 4-hydroxy-tetrahydrodipicolinate reductase: dapB (LH390_06825). Alternatively: 2,3,4,5-Tetrahydrodipicolinate + NADP+ + H2O <=> (2S,4S)-4-Hydroxy-2,3,4,5-tetrahydrodipicolinate + NADPH + H+ (R04199, EC 1.17.1.8). Catalysed by 4-hydroxy-tetrahydrodipicolinate reductase: dapB.
5) 2,3,4,5-Tetrahydrodipicolinate => N-Succinyl-2-L-amino-6-oxoheptanedioate. Succinyl-CoA + 2,3,4,5-Tetrahydrodipicolinate + H2O <=> CoA + N-Succinyl-2-L-amino-6-oxoheptanedioate (R04365, EC 2.3.1.117). Catalysed by 2,3,4,5-tetrahydropyridine-2,6-dicarboxylate N-succinyltransferase: dapD (LH390_04245).
6) N-Succinyl-2-L-amino-6-oxoheptanedioate => N-Succinyl-LL-2,6-diaminoheptanedioate. N-Succinyl-LL-2,6-diaminoheptanedioate + 2-Oxoglutarate <=> N-Succinyl-2-L-amino-6-oxoheptanedioate + L-Glutamate (R04475, EC 2.6.1.17). Catalysed by acetylornithine/N-succinyldiaminopimelate aminotransferase: LH390_05385.
7) N-Succinyl-LL-2,6-diaminoheptanedioate => LL-2,6-Diaminoheptanedioate. N-Succinyl-LL-2,6-diaminoheptanedioate + H2O <=> Succinate + LL-2,6-Diaminoheptanedioate (R02734, EC 3.5.1.18). Catalysed by succinyl-diaminopimelate desuccinylase: dapE (LH390_04275).
8) LL-2,6-Diaminoheptanedioate <=> meso-2,6-Diaminoheptanedioate (R02735, EC 5.1.1.7). Catalysed by diaminopimelate epimerase: dapF (LH390_06710).
9) meso-2,6-Diaminoheptanedioate => L-Lysine. meso-2,6-Diaminoheptanedioate <=> L-Lysine + CO2 (R00451, EC 4.1.1.20). Catalysed by diaminopimelate decarboxylase: lysA (LH390_04665).

[Methionine biosynthesis, aspartate => homoserine => methionine (module M00017, complete in this genome)]
1) L-Aspartate => 4-Phospho-L-aspartate. Reaction R00480 (LH390_00820), as in step 1 of module M00016.
2) 4-Phospho-L-aspartate => L-Aspartate 4-semialdehyde. Reaction R02291 (LH390_00825), as in step 2 of module M00016.
3) L-Aspartate 4-semialdehyde => L-Homoserine. L-Homoserine + NAD+ <=> L-Aspartate 4-semialdehyde + NADH + H+ (R01773, EC 1.1.1.3). Catalysed by homoserine dehydrogenase: LH390_04670. Alternatively: L-Homoserine + NADP+ <=> L-Aspartate 4-semialdehyde + NADPH + H+ (R01775, EC 1.1.1.3). Catalysed by homoserine dehydrogenase: LH390_04670.
4) L-Homoserine => O-Succinyl-L-homoserine. Succinyl-CoA + L-Homoserine <=> CoA + O-Succinyl-L-homoserine (R01777, EC 2.3.1.46). Catalysed by homoserine O-acetyltransferase/O-succinyltransferase: LH390_02485.
5) O-Succinyl-L-homoserine => L-Cystathionine. O-Succinyl-L-homoserine + L-Cysteine <=> L-Cystathionine + Succinate (R03260, EC 2.5.1.48). Catalysed by cystathionine gamma-synthase: LH390_08905.
6) From the product of step 3: L-Homoserine => O-Phospho-L-homoserine. ATP + L-Homoserine <=> ADP + O-Phospho-L-homoserine (R01771, EC 2.7.1.39). Catalysed by homoserine kinase: thrB (LH390_04675).
7) O-Phospho-L-homoserine => L-Cystathionine. Reaction R13363.
8) L-Cystathionine => L-Homocysteine. L-Cystathionine + H2O <=> L-Homocysteine + Ammonia + Pyruvate (R01286, EC 4.4.1.13). Catalysed by cysteine-S-conjugate beta-lyase: LH390_08225.
9) L-Homocysteine => L-Methionine. 5-Methyltetrahydropteroyltri-L-glutamate + L-Homocysteine <=> Tetrahydropteroyltri-L-glutamate + L-Methionine (R04405, EC 2.1.1.14). Catalysed by 5-methyltetrahydropteroyltriglutamate--homocysteine methyltransferase: metE (LH390_05995), LH390_07420.

[Histidine biosynthesis, PRPP => histidine (module M00026, complete in this genome)]
1) 5-Phospho-alpha-D-ribose 1-diphosphate => 1-(5-Phospho-D-ribosyl)-ATP. 1-(5-Phospho-D-ribosyl)-ATP + Diphosphate <=> ATP + 5-Phospho-alpha-D-ribose 1-diphosphate (R01071, EC 2.4.2.17). Catalysed by ATP phosphoribosyltransferase: hisG (LH390_05850).
2) 1-(5-Phospho-D-ribosyl)-ATP => Phosphoribosyl-AMP. 1-(5-Phospho-D-ribosyl)-ATP + H2O <=> Phosphoribosyl-AMP + Diphosphate (R04035, EC 3.6.1.31). Catalysed by phosphoribosyl-ATP pyrophosphohydrolase: LH390_05855.
3) Phosphoribosyl-AMP => 5-(5-Phospho-D-ribosylaminoformimino)-1-(5-phosphoribosyl)-imidazole-4-carboxamide. Phosphoribosyl-AMP + H2O <=> 5-(5-Phospho-D-ribosylaminoformimino)-1-(5-phosphoribosyl)-imidazole-4-carboxamide (R04037, EC 3.5.4.19). Catalysed by phosphoribosyl-AMP cyclohydrolase: hisI (LH390_07310).
4) 5-(5-Phospho-D-ribosylaminoformimino)-1-(5-phosphoribosyl)-imidazole-4-carboxamide <=> N-(5'-Phospho-D-1'-ribulosylformimino)-5-amino-1-(5''-phospho-D-ribosyl)-4-imidazolecarboxamide (R04640, EC 5.3.1.16). Catalysed by phosphoribosyl isomerase A: priA (LH390_07325).
5) N-(5'-Phospho-D-1'-ribulosylformimino)-5-amino-1-(5''-phospho-D-ribosyl)-4-imidazolecarboxamide => D-erythro-1-(Imidazol-4-yl)glycerol 3-phosphate. N-(5'-Phospho-D-1'-ribulosylformimino)-5-amino-1-(5''-phospho-D-ribosyl)-4-imidazolecarboxamide + L-Glutamine <=> D-erythro-1-(Imidazol-4-yl)glycerol 3-phosphate + 1-(5'-Phosphoribosyl)-5-amino-4-imidazolecarboxamide + L-Glutamate (R04558, EC 4.3.2.10). Catalysed by imidazole glycerol-phosphate synthase subunit HisF: hisF (LH390_07315); imidazole glycerol-phosphate synthase subunit HisH: hisH (LH390_07330).
6) D-erythro-1-(Imidazol-4-yl)glycerol 3-phosphate => 3-(Imidazol-4-yl)-2-oxopropyl phosphate. D-erythro-1-(Imidazol-4-yl)glycerol 3-phosphate <=> 3-(Imidazol-4-yl)-2-oxopropyl phosphate + H2O (R03457, EC 4.2.1.19). Catalysed by imidazoleglycerol-phosphate dehydratase: hisB (LH390_07345).
7) 3-(Imidazol-4-yl)-2-oxopropyl phosphate => L-Histidinol phosphate. L-Histidinol phosphate + 2-Oxoglutarate <=> 3-(Imidazol-4-yl)-2-oxopropyl phosphate + L-Glutamate (R03243, EC 2.6.1.9). Catalysed by histidinol-phosphate aminotransferase: hisC (LH390_00620), LH390_07350.
8) L-Histidinol phosphate => L-Histidinol. L-Histidinol phosphate + H2O <=> L-Histidinol + Orthophosphate (R03013, EC 3.1.3.15). Catalysed by histidinol-phosphatase: hisN (LH390_02990).
9) L-Histidinol => L-Histidinal. L-Histidinol + NAD+ <=> L-Histidinal + NADH + H+ (R03012, EC 1.1.1.23). Catalysed by histidinol dehydrogenase: hisD (LH390_07355).
10) L-Histidinal => L-Histidine. L-Histidinal + H2O + NAD+ <=> L-Histidine + NADH + H+ (R01163, EC 1.1.1.23). Catalysed by histidinol dehydrogenase: hisD.

[Shikimate pathway, phosphoenolpyruvate + erythrose-4P => chorismate (module M00022, complete in this genome)]
1) Phosphoenolpyruvate + D-Erythrose 4-phosphate => 2-Dehydro-3-deoxy-D-arabino-heptonate 7-phosphate. Phosphoenolpyruvate + D-Erythrose 4-phosphate + H2O <=> 2-Dehydro-3-deoxy-D-arabino-heptonate 7-phosphate + Orthophosphate (R01826, EC 2.5.1.54). Catalysed by 3-deoxy-7-phosphoheptulonate synthase: LH390_07700.
2) 2-Dehydro-3-deoxy-D-arabino-heptonate 7-phosphate => 3-Dehydroquinate. 2-Dehydro-3-deoxy-D-arabino-heptonate 7-phosphate <=> 3-Dehydroquinate + Orthophosphate (R03083, EC 4.2.3.4). Catalysed by 3-dehydroquinate synthase: aroB (LH390_06265).
3) 3-Dehydroquinate => 3-Dehydroshikimate. 3-Dehydroquinate <=> 3-Dehydroshikimate + H2O (R03084, EC 4.2.1.10). Catalysed by 3-dehydroquinate dehydratase II: aroQ (LH390_06260).
4) 3-Dehydroshikimate => Shikimate. Reaction R02413.
5) Shikimate => Shikimate 3-phosphate. ATP + Shikimate <=> ADP + Shikimate 3-phosphate (R02412, EC 2.7.1.71). Catalysed by shikimate kinase: LH390_06270.
6) Shikimate 3-phosphate => 5-O-(1-Carboxyvinyl)-3-phosphoshikimate. Phosphoenolpyruvate + Shikimate 3-phosphate <=> Orthophosphate + 5-O-(1-Carboxyvinyl)-3-phosphoshikimate (R03460, EC 2.5.1.19). Catalysed by 3-phosphoshikimate 1-carboxyvinyltransferase: aroA (LH390_02845).
7) 5-O-(1-Carboxyvinyl)-3-phosphoshikimate => Chorismate. 5-O-(1-Carboxyvinyl)-3-phosphoshikimate <=> Chorismate + Orthophosphate (R01714, EC 4.2.3.5). Catalysed by chorismate synthase: aroC (LH390_06275).

[Tryptophan biosynthesis, chorismate => tryptophan (module M00023, complete in this genome)]
1) Chorismate => Anthranilate. Chorismate + Ammonia <=> Anthranilate + Pyruvate + H2O (R00985, EC 4.1.3.27). Catalysed by anthranilate synthase component I: LH390_11390; anthranilate synthase component II: LH390_11395. Alternatively: Chorismate + L-Glutamine <=> Anthranilate + Pyruvate + L-Glutamate (R00986, EC 4.1.3.27). Catalysed by anthranilate synthase component I: LH390_11390; anthranilate synthase component II: LH390_11395.
2) Anthranilate => N-(5-Phospho-D-ribosyl)anthranilate. N-(5-Phospho-D-ribosyl)anthranilate + Diphosphate <=> Anthranilate + 5-Phospho-alpha-D-ribose 1-diphosphate (R01073, EC 2.4.2.18). Catalysed by anthranilate phosphoribosyltransferase: trpD (LH390_11400).
3) N-(5-Phospho-D-ribosyl)anthranilate <=> 1-(2-Carboxyphenylamino)-1-deoxy-D-ribulose 5-phosphate (R03509, EC 5.3.1.24). Catalysed by indole-3-glycerol phosphate synthase / phosphoribosylanthranilate isomerase: trpCF (LH390_11405); phosphoribosyl isomerase A: priA.
4) 1-(2-Carboxyphenylamino)-1-deoxy-D-ribulose 5-phosphate => Indoleglycerol phosphate. 1-(2-Carboxyphenylamino)-1-deoxy-D-ribulose 5-phosphate <=> Indoleglycerol phosphate + CO2 + H2O (R03508, EC 4.1.1.48). Catalysed by indole-3-glycerol phosphate synthase: LH390_07300; indole-3-glycerol phosphate synthase / phosphoribosylanthranilate isomerase: trpCF.
5) Indoleglycerol phosphate => L-Tryptophan. L-Serine + Indoleglycerol phosphate <=> L-Tryptophan + D-Glyceraldehyde 3-phosphate + H2O (R02722, EC 4.2.1.20). Catalysed by tryptophan synthase alpha chain: trpA (LH390_11415); tryptophan synthase beta chain: trpB (LH390_11410).

[Glycolysis, core module involving three-carbon compounds (module M00002, complete in this genome)]
1) Glycerone phosphate <=> D-Glyceraldehyde 3-phosphate. D-Glyceraldehyde 3-phosphate <=> Glycerone phosphate (R01015, EC 5.3.1.1). Catalysed by triosephosphate isomerase (TIM): tpiA (LH390_06110).
2) D-Glyceraldehyde 3-phosphate <=> 3-Phospho-D-glyceroyl phosphate. D-Glyceraldehyde 3-phosphate + Orthophosphate + NAD+ <=> 3-Phospho-D-glyceroyl phosphate + NADH + H+ (R01061, EC 1.2.1.12). Catalysed by glyceraldehyde 3-phosphate dehydrogenase (phosphorylating): gap (LH390_06120).
3) 3-Phospho-D-glyceroyl phosphate <=> 3-Phospho-D-glycerate. ATP + 3-Phospho-D-glycerate <=> ADP + 3-Phospho-D-glyceroyl phosphate (R01512, EC 2.7.2.3). Catalysed by phosphoglycerate kinase: LH390_06115.
4) 3-Phospho-D-glycerate <=> 2-Phospho-D-glycerate. 2-Phospho-D-glycerate <=> 3-Phospho-D-glycerate (R01518, EC 5.4.2.11). Catalysed by 2,3-bisphosphoglycerate-dependent phosphoglycerate mutase: LH390_01245.
5) 2-Phospho-D-glycerate <=> Phosphoenolpyruvate. 2-Phospho-D-glycerate <=> Phosphoenolpyruvate + H2O (R00658, EC 4.2.1.11). Catalysed by enolase 1/2/3: eno (LH390_03770).
6) Phosphoenolpyruvate => Pyruvate. ATP + Pyruvate <=> ADP + Phosphoenolpyruvate (R00200, EC 2.7.1.40). Catalysed by pyruvate kinase: pyk (LH390_07290).

[Ornithine biosynthesis, glutamate => ornithine (module M00028, complete in this genome)]
1) L-Glutamate => N-Acetyl-L-glutamate. Acetyl-CoA + L-Glutamate <=> CoA + N-Acetyl-L-glutamate (R00259, EC 2.3.1.1). Catalysed by glutamate N-acetyltransferase / amino-acid N-acetyltransferase: argJ (LH390_05375); N-acetylglutamate synthase: LH390_10260.
2) N-Acetyl-L-glutamate => N-Acetyl-L-glutamate 5-phosphate. ATP + N-Acetyl-L-glutamate <=> ADP + N-Acetyl-L-glutamate 5-phosphate (R02649, EC 2.7.2.8). Catalysed by acetylglutamate kinase: argB (LH390_05380).
3) N-Acetyl-L-glutamate 5-phosphate => N-Acetyl-L-glutamate 5-semialdehyde. N-Acetyl-L-glutamate 5-semialdehyde + Orthophosphate + NADP+ <=> N-Acetyl-L-glutamate 5-phosphate + NADPH + H+ (R03443, EC 1.2.1.38). Catalysed by N-acetyl-gamma-glutamyl-phosphate reductase: argC (LH390_05370).
4) N-Acetyl-L-glutamate 5-semialdehyde => N-Acetylornithine. N-Acetylornithine + 2-Oxoglutarate <=> N-Acetyl-L-glutamate 5-semialdehyde + L-Glutamate (R02283, EC 2.6.1.11). Catalysed by acetylornithine/N-succinyldiaminopimelate aminotransferase: LH390_05385.
5) N-Acetylornithine => L-Ornithine. N-Acetylornithine + L-Glutamate <=> L-Ornithine + N-Acetyl-L-glutamate (R02282, EC 2.3.1.35). Catalysed by glutamate N-acetyltransferase / amino-acid N-acetyltransferase: argJ.

[Pentose phosphate pathway, non-oxidative phase, fructose-6P => ribose-5P (module M00007, complete in this genome)]
1) D-Fructose 6-phosphate + D-Glyceraldehyde 3-phosphate <=> D-Erythrose 4-phosphate + D-Xylulose 5-phosphate (R01067, EC 2.2.1.1). Catalysed by transketolase: tkt (LH390_06075).
2) D-Erythrose 4-phosphate + D-Fructose 6-phosphate <=> Sedoheptulose 7-phosphate + D-Glyceraldehyde 3-phosphate. Sedoheptulose 7-phosphate + D-Glyceraldehyde 3-phosphate <=> D-Erythrose 4-phosphate + D-Fructose 6-phosphate (R08575, EC 2.2.1.2). Catalysed by transaldolase: tal (LH390_06080).
3) Sedoheptulose 7-phosphate + D-Glyceraldehyde 3-phosphate <=> D-Ribose 5-phosphate + D-Xylulose 5-phosphate (R01641, EC 2.2.1.1). Catalysed by transketolase: tkt.
4) D-Xylulose 5-phosphate <=> D-Ribulose 5-phosphate. D-Ribulose 5-phosphate <=> D-Xylulose 5-phosphate (R01529, EC 5.1.3.1). Catalysed by ribulose-phosphate 3-epimerase: rpe (LH390_06170).
5) D-Ribulose 5-phosphate <=> D-Ribose 5-phosphate. D-Ribose 5-phosphate <=> D-Ribulose 5-phosphate (R01056, EC 5.3.1.6). Catalysed by ribose 5-phosphate isomerase B: LH390_08780.

[Citrate cycle, first carbon oxidation, oxaloacetate => 2-oxoglutarate (module M00010, complete in this genome)]
1) Oxaloacetate + Acetyl-CoA => Citrate. Citrate + CoA <=> Acetyl-CoA + H2O + Oxaloacetate (R00351, EC 2.3.3.1, 2.3.3.5). Catalysed by citrate synthase: LH390_03175; 2-methylcitrate synthase: LH390_02640.
2) Citrate => Isocitrate. Citrate <=> cis-Aconitate + H2O (R01325, EC 4.2.1.3). Catalysed by aconitate hydratase: can (LH390_05955). Then: Isocitrate <=> cis-Aconitate + H2O (R01900, EC 4.2.1.3). Catalysed by aconitate hydratase: can. Alternatively: Citrate <=> Isocitrate (R01324, EC 4.2.1.3). Catalysed by aconitate hydratase: can.
3) Isocitrate => 2-Oxoglutarate. Isocitrate + NADP+ <=> Oxalosuccinate + NADPH + H+ (R01899, EC 1.1.1.42). Catalysed by isocitrate dehydrogenase: LH390_02510. Then: Oxalosuccinate <=> 2-Oxoglutarate + CO2 (R00268, EC 1.1.1.42). Catalysed by isocitrate dehydrogenase: LH390_02510. Alternatively: Isocitrate + NADP+ <=> 2-Oxoglutarate + CO2 + NADPH + H+ (R00267, EC 1.1.1.42). Catalysed by isocitrate dehydrogenase: LH390_02510.

[Proline biosynthesis, glutamate => proline (module M00015, complete in this genome)]
1) L-Glutamate => L-Glutamyl 5-phosphate. ATP + L-Glutamate <=> ADP + L-Glutamyl 5-phosphate (R00239, EC 2.7.2.11). Catalysed by glutamate 5-kinase: proB (LH390_08545).
2) L-Glutamyl 5-phosphate => L-Glutamate 5-semialdehyde. L-Glutamate 5-semialdehyde + Orthophosphate + NADP+ <=> L-Glutamyl 5-phosphate + NADPH + H+ (R03313, EC 1.2.1.41). Catalysed by glutamate-5-semialdehyde dehydrogenase: LH390_08480.
3) L-Glutamate 5-semialdehyde => (S)-1-Pyrroline-5-carboxylate. L-Glutamate 5-semialdehyde <=> (S)-1-Pyrroline-5-carboxylate + H2O (R03314). Non-enzymatic.
4) (S)-1-Pyrroline-5-carboxylate => L-Proline. L-Proline + NADP+ <=> (S)-1-Pyrroline-5-carboxylate + NADPH + H+ (R01251, EC 1.5.1.2). Catalysed by pyrroline-5-carboxylate reductase: proC (LH390_01275).

[Arginine biosynthesis, ornithine => arginine (module M00844, complete in this genome)]
1) Carbamoyl phosphate + L-Ornithine => L-Citrulline. Carbamoyl phosphate + L-Ornithine <=> Orthophosphate + L-Citrulline (R01398, EC 2.1.3.3). Catalysed by ornithine carbamoyltransferase: argF (LH390_09970).
2) L-Citrulline + L-Aspartate => N-(L-Arginino)succinate. ATP + L-Citrulline + L-Aspartate <=> AMP + Diphosphate + N-(L-Arginino)succinate (R01954, EC 6.3.4.5). Catalysed by argininosuccinate synthase: LH390_05395.
3) N-(L-Arginino)succinate => L-Arginine + Fumarate. N-(L-Arginino)succinate <=> Fumarate + L-Arginine (R01086, EC 4.3.2.1). Catalysed by argininosuccinate lyase: argH (LH390_05400).

[Cysteine biosynthesis, serine => cysteine (module M00021, complete in this genome)]
1) L-Serine => O-Acetyl-L-serine. L-Serine + Acetyl-CoA <=> O-Acetyl-L-serine + CoA (R00586, EC 2.3.1.30). Catalysed by serine O-acetyltransferase: cysE (LH390_09425).
2) O-Acetyl-L-serine + Hydrogen sulfide => L-Cysteine. O-Acetyl-L-serine + Hydrogen sulfide <=> L-Cysteine + Acetate (R00897, EC 2.5.1.47). Catalysed by cysteine synthase: cysK (LH390_09420).

[Phenylalanine biosynthesis, chorismate => phenylpyruvate => phenylalanine (module M00024, partly present)]
1) Chorismate <=> Prephenate (R01715, EC 5.4.99.5). Catalysed by chorismate mutase: LH390_03250.
2) Prephenate => Phenylpyruvate. Prephenate <=> Phenylpyruvate + H2O + CO2 (R01373, EC 4.2.1.51). Catalysed by prephenate dehydratase: pheA (LH390_10975).
3) Phenylpyruvate => L-Phenylalanine. L-Phenylalanine + 2-Oxoglutarate <=> Phenylpyruvate + L-Glutamate (R00694, EC 2.6.1.9). Catalysed by histidinol-phosphate aminotransferase: hisC, LH390_07350.

[Tyrosine biosynthesis, chorismate => HPP => tyrosine (module M00025, partly present)]
1) Chorismate => Prephenate. Reaction R01715 (LH390_03250), as in step 1 of module M00024.
2) Prephenate => 3-(4-Hydroxyphenyl)pyruvate. Prephenate + NAD+ <=> 3-(4-Hydroxyphenyl)pyruvate + CO2 + NADH + H+ (R01728, EC 1.3.1.12). Catalysed by prephenate dehydrogenase: LH390_00650.
3) 3-(4-Hydroxyphenyl)pyruvate => L-Tyrosine. L-Tyrosine + 2-Oxoglutarate <=> 3-(4-Hydroxyphenyl)pyruvate + L-Glutamate (R00734, EC 2.6.1.9). Catalysed by histidinol-phosphate aminotransferase: hisC, LH390_07350.

[Isoleucine biosynthesis, pyruvate => 2-oxobutanoate (module M00535, partly present)]
1) Pyruvate => (R)-2-Methylmalate. Reaction R07399.
2) (R)-2-Methylmalate => 2-Methylmaleate. (R)-2-Methylmalate <=> 2-Methylmaleate + H2O (R03896, EC 4.2.1.35). Catalysed by 3-isopropylmalate/(R)-2-methylmalate dehydratase large subunit: leuC (LH390_05160); 3-isopropylmalate/(R)-2-methylmalate dehydratase small subunit: leuD (LH390_05165).
3) 2-Methylmaleate => D-erythro-3-Methylmalate. 2-Methylmaleate + H2O <=> D-erythro-3-Methylmalate (R03898, EC 4.2.1.35). Catalysed by 3-isopropylmalate/(R)-2-methylmalate dehydratase large subunit: leuC; 3-isopropylmalate/(R)-2-methylmalate dehydratase small subunit: leuD.
4) D-erythro-3-Methylmalate => 2-Oxobutanoate. 2-Oxobutanoate + CO2 + NADH + H+ <=> D-erythro-3-Methylmalate + NAD+ (R00994, EC 1.1.1.85). Catalysed by 3-isopropylmalate dehydrogenase: LH390_05085.

[Serine biosynthesis, glycerate-3P => serine (module M00020, partly present)]
1) 3-Phospho-D-glycerate <=> 3-Phosphonooxypyruvate. 3-Phospho-D-glycerate + NAD+ <=> 3-Phosphonooxypyruvate + NADH + H+ (R01513, EC 1.1.1.95). Catalysed by D-3-phosphoglycerate dehydrogenase / 2-oxoglutarate reductase: serA (LH390_05075).
2) 3-Phosphonooxypyruvate <=> O-Phospho-L-serine. O-Phospho-L-serine + 2-Oxoglutarate <=> 3-Phosphonooxypyruvate + L-Glutamate (R04173, EC 2.6.1.52). Catalysed by phosphoserine aminotransferase: serC (LH390_03170).
3) O-Phospho-L-serine => L-Serine. Reaction R00582.

[Formaldehyde assimilation, ribulose monophosphate pathway (module M00345, partly present)]
1) D-Ribulose 5-phosphate + Formaldehyde <=> D-arabino-Hex-3-ulose 6-phosphate. Reaction R05338.
2) D-arabino-Hex-3-ulose 6-phosphate <=> D-Fructose 6-phosphate. Reaction R05339.
3) D-Fructose 6-phosphate <=> D-Fructose 1,6-bisphosphate. ATP + D-Fructose 6-phosphate <=> ADP + D-Fructose 1,6-bisphosphate (R00756, EC 2.7.1.11). Catalysed by ATP-dependent phosphofructokinase / diphosphate-dependent phosphofructokinase: LH390_04910.
4) D-Fructose 1,6-bisphosphate <=> D-Glyceraldehyde 3-phosphate. D-Fructose 1,6-bisphosphate <=> Glycerone phosphate + D-Glyceraldehyde 3-phosphate (R01068, EC 4.1.2.13). Catalysed by fructose-bisphosphate aldolase, class II: fbaA (LH390_10425).

[Further reactions]
L-Threonine => 2-Oxobutanoate. L-Threonine <=> 2-Oxobutanoate + Ammonia (R00996, EC 4.3.1.19). Catalysed by threonine dehydratase: ilvA (LH390_07410).
L-Methionine => S-Adenosyl-L-methionine. Orthophosphate + Diphosphate + S-Adenosyl-L-methionine <=> ATP + L-Methionine + H2O (R00177, EC 2.5.1.6). Catalysed by S-adenosylmethionine synthetase: metK (LH390_06195).
S-Adenosyl-L-homocysteine => S-Ribosyl-L-homocysteine. S-Adenosyl-L-homocysteine + H2O <=> S-Ribosyl-L-homocysteine + Adenine (R00194, EC 3.2.2.9). Catalysed by adenosylhomocysteine nucleosidase: LH390_10565.
O-Phospho-L-homoserine => L-Threonine. O-Phospho-L-homoserine + H2O <=> L-Threonine + Orthophosphate (R01466, EC 4.2.3.1). Catalysed by threonine synthase: thrC (LH390_07895).
L-Arogenate => L-Phenylalanine. L-Arogenate <=> L-Phenylalanine + H2O + CO2 (R00691, EC 4.2.1.51). Catalysed by prephenate dehydratase: pheA.
D-Ribose 5-phosphate => 5-Phospho-alpha-D-ribose 1-diphosphate. ATP + D-Ribose 5-phosphate <=> AMP + 5-Phospho-alpha-D-ribose 1-diphosphate (R01049, EC 2.7.6.1). Catalysed by ribose-phosphate pyrophosphokinase: LH390_03675.
Pyruvate => Oxaloacetate. ATP + Pyruvate + HCO3- <=> ADP + Orthophosphate + Oxaloacetate (R00344, EC 6.4.1.1). Catalysed by pyruvate carboxylase: LH390_02645.
3-Methyl-2-oxobutanoic acid => alpha-Isopropylmalate. alpha-Isopropylmalate + CoA <=> Acetyl-CoA + 3-Methyl-2-oxobutanoic acid + H2O (R01213, EC 2.3.3.13). Catalysed by 2-isopropylmalate synthase: leuA (LH390_00805).
alpha-Isopropylmalate => (2R,3S)-3-Isopropylmalate. (2R,3S)-3-Isopropylmalate <=> alpha-Isopropylmalate (R10170, EC 4.2.1.33). Catalysed by 3-isopropylmalate/(R)-2-methylmalate dehydratase large subunit: leuC; 3-isopropylmalate/(R)-2-methylmalate dehydratase small subunit: leuD.
(2R,3S)-3-Isopropylmalate => 4-Methyl-2-oxopentanoate. (2R,3S)-3-Isopropylmalate + NAD+ <=> 4-Methyl-2-oxopentanoate + CO2 + NADH + H+ (R10052, EC 1.1.1.85). Catalysed by 3-isopropylmalate dehydrogenase: LH390_05085.
L-Aspartate => L-Asparagine. ATP + L-Aspartate + L-Glutamine + H2O <=> AMP + Diphosphate + L-Asparagine + L-Glutamate (R00578, EC 6.3.5.4). Catalysed by asparagine synthase (glutamine-hydrolysing): asnB (LH390_07780).
L-Glutamate => L-Glutamine. ATP + L-Glutamate + Ammonia <=> ADP + Orthophosphate + L-Glutamine (R00253, EC 6.3.1.2). Catalysed by glutamine synthetase: glnA (LH390_07855), LH390_07925.
Glycine <=> L-Serine. 5,10-Methylenetetrahydrofolate + Glycine + H2O <=> Tetrahydrofolate + L-Serine (R00945, EC 2.1.2.1). Catalysed by glycine hydroxymethyltransferase: LH390_03890.
L-Serine => Pyruvate. L-Serine <=> Pyruvate + Ammonia (R00220, EC 4.3.1.17, 4.3.1.19). Catalysed by L-serine dehydratase: LH390_06355; threonine dehydratase: ilvA.
L-Ornithine => L-Proline. L-Ornithine <=> L-Proline + Ammonia (R00671, EC 4.3.1.12). Catalysed by ornithine cyclodeaminase: LH390_10545.
2-Oxoglutarate <=> L-Glutamate. L-Alanine + 2-Oxoglutarate <=> Pyruvate + L-Glutamate (R00258, EC 2.6.1.2). Catalysed by alanine-synthesizing transaminase: LH390_10660.
(S)-1-Pyrroline-5-carboxylate => L-Proline. L-Proline + NAD+ <=> (S)-1-Pyrroline-5-carboxylate + NADH + H+ (R01248, EC 1.5.1.2). Catalysed by pyrroline-5-carboxylate reductase: proC.
O-Phospho-L-serine => L-Cysteine. O-Phospho-L-serine + Hydrogen sulfide <=> L-Cysteine + Orthophosphate (R07274, EC 2.5.1.47). Catalysed by cysteine synthase: cysK.
L-Histidinol => L-Histidine. L-Histidinol + 2 NAD+ + H2O <=> L-Histidine + 2 NADH + 2 H+ (R01158, EC 1.1.1.23). Catalysed by histidinol dehydrogenase: hisD.
L-Leucine <=> 4-Methyl-2-oxopentanoate. L-Leucine + 2-Oxoglutarate <=> 4-Methyl-2-oxopentanoate + L-Glutamate (R01090, EC 2.6.1.42). Catalysed by branched-chain amino acid aminotransferase: LH390_07800.

[Modules complete in this genome]
Valine/isoleucine biosynthesis, pyruvate => valine / 2-oxobutanoate => isoleucine (M00019)
Cysteine biosynthesis, serine => cysteine (M00021)
Shikimate pathway, phosphoenolpyruvate + erythrose-4P => chorismate (M00022)
Tryptophan biosynthesis, chorismate => tryptophan (M00023)
Histidine biosynthesis, PRPP => histidine (M00026)
Ornithine biosynthesis, glutamate => ornithine (M00028)
Citrate cycle, first carbon oxidation, oxaloacetate => 2-oxoglutarate (M00010)
Glycolysis, core module involving three-carbon compounds (M00002)
PRPP biosynthesis, ribose-5P => PRPP (M00005)
Pentose phosphate pathway, non-oxidative phase, fructose-6P => ribose-5P (M00007)
Proline biosynthesis, glutamate => proline (M00015)
Lysine biosynthesis, succinyl-DAP pathway, aspartate => lysine (M00016)
Methionine biosynthesis, aspartate => homoserine => methionine (M00017)
Threonine biosynthesis, aspartate => homoserine => threonine (M00018)
Isoleucine biosynthesis, threonine => 2-oxobutanoate => isoleucine (M00570)
Leucine biosynthesis, 2-oxoisovalerate => 2-oxoisocaproate (M00432)
Arginine biosynthesis, ornithine => arginine (M00844)
